Organism: Saccharomyces cerevisiae S288C
Source: YMDB

## Reactions of these enzymes among the pathway's metabolites
1. PA(12:0/15:1(11Z)) + Hydrogen Ion + Cytidine triphosphate => Pyrophosphate + CDP-DG(12:0/15:1(11Z)); enzyme: Phosphatidate cytidylyltransferase (CDS1), Phosphatidate cytidylyltransferase, mitochondrial (TAM41)
2. CDP-DG(12:0/15:1(11Z)) + Glycerol 3-phosphate => PGP(16:0/16:0) + Hydrogen Ion + Cytidine monophosphate; enzyme: CDP-diacylglycerol--glycerol-3-phosphate 3-phosphatidyltransferase (PGS1)
3. PGP(16:0/16:0) + water => phosphate + PG(16:0/16:0); enzyme: Phosphatidylglycerophosphatase GEP4, mitochondrial (GEP4)
4. PG(16:0/16:0) + CDP-DG(15:1(11Z)/26:0) => Cytidine monophosphate + Hydrogen Ion + CL(12:0/15:1(11Z)/15:1(11Z)/26:0); enzyme: Cardiolipin synthase (CRD1)
5. CL(12:0/15:1(11Z)/15:1(11Z)/26:0) => 1-MLCL(0:0/16:0/16:0/16:0); enzyme: Cld1p (N1P9W4)
6. 2-MLCL(16:0/16:0/16:0/0:0) => CL(12:0/15:1(11Z)/15:1(11Z)/26:0); enzyme: Taz1p (N1NWI7)

## Proteins
Probable 1-acyl-sn-glycerol-3-phosphate acyltransferase (SLC1, YDL052C, P33333); Glycerol-3-phosphate O-acyltransferase 1 (GPT1, YBL011W, P32784); Glycerol-3-phosphate O-acyltransferase 2 (GPT2, YKR067W, P36148); Lysophospholipid acyltransferase (ALE1, YOR175C, Q08548); CDP-diacylglycerol--glycerol-3-phosphate 3-phosphatidyltransferase (PGS1, YCL004W, P25578); Phosphatidate cytidylyltransferase (CDS1, YBR029C, P38221); Cardiolipin synthase (CRD1, YDL142C, Q07560); Lipase 5 (TGL5, YOR081C, Q12043); Lipase 4 (TGL4, YKR089C, P36165); Phosphatidylglycerophosphatase GEP4, mitochondrial (GEP4, YHR100C, P38812); Taz1p (N1NWI7); Cld1p (N1P9W4); Mitochondrial distribution and morphology protein 35 (MDM35, YKL053C-A, O60200); Mitochondrial distribution and morphology protein 10 (MDM10, YAL010C, P18409); Maintenance of mitochondrial morphology protein 1 (MMM1, YLL006W, P41800); Mitochondrial distribution and morphology protein 34 (MDM34, YGL219C, P53083); Phosphatidate cytidylyltransferase, mitochondrial (TAM41, YGR046W, P53230); Protein UPS1, mitochondrial (UPS1, YLR193C, Q05776); Lysophosphatidic acid:oleoyl-CoA acyltransferase 1 (LOA1, YPR139C, Q06508); Mitochondrial distribution and morphology protein 12 (MDM12, YOL009C, Q92328)

## Metabolites
Coenzyme A; Glycerol 3-phosphate; Pyrophosphate; LPA(16:0/0:0); Cytidine triphosphate; Palmityl-CoA; Dihydroxyacetone phosphate; Cytidine monophosphate; NADPH; NADP; hexadec-2-enoyl-CoA; palmitoyl-CoA; hydron; water; phosphate; PA(16:0/16:1(9Z)); CL(12:0/15:1(11Z)/15:1(11Z)/26:0); 1-MLCL(0:0/16:0/16:0/16:0); 2-MLCL(16:0/16:0/16:0/0:0); CDP-DG(12:0/15:1(11Z)); CDP-DG(15:1(11Z)/26:0); PA(12:0/15:1(11Z)); PGP(16:0/16:0); PG(16:0/16:0); Glycerone phosphate

Pathway: Cardiolipin Biosynthesis CL(12:0/15:1(11Z)/15:1(11Z)/26:0) (PW006944)